One subsystem of output_orthofinder_from_CFT073 (PaulineGHG/aucomana), a genome-scale metabolic model of an organism or community that the file does not name: 5 reactions and 7 genes.

1. Carbamoyl-phosphate synthase
   2 ATP + hydrogencarbonate + L-glutamine + H2O -> L-glutamate + carbamoyl phosphate + 2 ADP + phosphate + 2 H+  (cytosol)
   Genes: (UTI89_C0036) or (UTI89_C0037)

2. Aspartate carbamoyltransferase
   L-aspartate + carbamoyl phosphate <-> H+ + phosphate + N-carbamoyl-L-aspartate  (cytosol)
   Genes: (UTI89_C4850) or (UTI89_C4851)

3. Dihydroorotase
   (S)-dihydroorotate + H2O <-> H+ + N-carbamoyl-L-aspartate  (cytosol)
   Genes: UTI89_C1187

4. Orotate phosphoribosyltransferase
   orotidine 5'-phosphate + diphosphate <-> 5-phospho-α-D-ribose 1-diphosphate + orotate  (cytosol)
   Genes: UTI89_C4186

5. Orotidine 5'-phosphate decarboxylase
   H+ + orotidine 5'-phosphate -> CO2 + UMP  (cytosol)
   Genes: UTI89_C1552

Genes: UTI89_C4850, UTI89_C4851, UTI89_C0036, UTI89_C0037, UTI89_C1187, UTI89_C4186, UTI89_C1552

Subsystem: UMP biosynthesis I